One subsystem of AGORA2 Staphylococcus aureus M0173, a genome-scale metabolic model of Staphylococcus aureus M0173, version 2.01: 10 reactions and 10 genes.

1. glutamate-1-semialdehyde aminotransferase, EC 5.4.3.8
   L-Glutamate 1-semialdehyde <-> 5-Amino-4-oxopentanoate  (cytosol)
   Genes: SWU_RS16235 or SWU_RS17365
   MetaNetX MNXR2422

2. Porphobilinogen Synthase, EC 4.2.1.24
   2 5-Amino-4-oxopentanoate -> 2 H2O + H+ + Porphobilinogen  (cytosol)
   Genes: SWU_RS16240
   Rhea 24067; KEGG R00036; MetaNetX MNXR103095

3. Hydroxymethylbilane Synthase, EC 2.5.1.61, 4.3.1.8
   H2O + 4 Porphobilinogen -> Hydroxymethylbilane + 4 Ammonium  (cytosol)
   Genes: SWU_RS16250
   Rhea 13188; KEGG R00084; MetaNetX MNXR100658

4. Uroporphyrinogen-Iii Synthase, EC 4.2.1.75
   Hydroxymethylbilane -> H2O + Uroporphyrinogen III  (cytosol)
   Genes: SWU_RS16245
   KEGG R03165; MetaNetX MNXR105139

5. Uroporphyrinogen Decarboxylase (Uroporphyrinogen Iii), EC 4.1.1.37
   4 H+ + Uroporphyrinogen III -> 4 CO2 + Coproporphyrinogen III  (cytosol)
   Genes: SWU_RS17065
   KEGG R03197; MetaNetX MNXR105140

6. Coproporphyrinogen Oxidase (O2 Required), EC 1.3.3.3
   Coproporphyrinogen III + 2 H+ + O2 -> 2 CO2 + 2 H2O + Protoporphyrinogen IX  (cytosol)
   Genes: SWU_RS15855
   Rhea 18260; KEGG R03220; MetaNetX MNXR96880

7. protoporphyrin hydrolase, EC 1.3.3.4
   3 O2 + 2 Protoporphyrinogen IX -> 6 H2O + 2 Protoporphyrin  (cytosol)
   Genes: SWU_RS17055
   MetaNetX MNXR69777

8. Ferrochelatase, Cytosol
   Fe2+ + Protoporphyrin -> 2 H+ + Protoheme  (cytosol)
   Genes: SWU_RS17060
   MetaNetX MNXR70157

9. Heme O synthase, EC 2.5.1.-
   Farnesyl diphosphate + H2O + Protoheme -> Heme O + Diphosphate  (cytosol)
   Genes: SWU_RS13550
   MetaNetX MNXR83103

10. uroporphyrinogen decarboxylase (uroporphyrinogen I), EC 4.1.1.37
   UroporphyrinogenI + 4 H+ -> 4 CO2 + Coproporphyrinogen I  (cytosol)
   Genes: SWU_RS17065
   MetaNetX MNXR5289

Genes: SWU_RS15855, SWU_RS17060, SWU_RS16235, SWU_RS17365, SWU_RS13550, SWU_RS16250, SWU_RS16240, SWU_RS17055, SWU_RS16245, SWU_RS17065

Subsystem: Heme synthesis